Porphyrin and chlorophyll metabolism in Leptospira interrogans serovar Lai str. 56601
Subsystem of KBase model GCF_000092565.1, a genome-scale metabolic model of Leptospira interrogans serovar Lai str. 56601. It holds 36 reactions and 24 genes.
The model file names no subsystems; reactions are grouped by the subsystem or pathway that their identifiers have in BiGG, VMH, KEGG or MetaCyc, so a group may be only a fragment of its pathway.

1. Uroporphyrinogen I carboxy-lyase, EC 4.1.1.37
   4 H+ + UroporphyrinogenI ⇌ 4 CO2 + CoproporphyrinogenI  (cytosol)
   Genes: LB_016
   KEGG R04972

2. S-Adenosyl-L-methionine:precorrin-4 C20-methyltransferase, EC 2.1.1.130
   S-Adenosyl-L-methionine + Precorrin 2 ⇌ S-Adenosyl-homocysteine + H+ + Precorrin 3A  (cytosol)
   Genes: LB_159
   KEGG R03948

3. cobalt-precorrin-4 methyltransferase, EC 2.1.1.133
   S-Adenosyl-L-methionine + Cobalt-precorrin 4 ⇌ S-Adenosyl-homocysteine + H+ + Cobalt-precorrin 5  (cytosol)
   Genes: LB_156
   KEGG R05810

4. S-adenosyl-L-methionine:precorrin-4 C11 methyltransferase, EC 2.1.1.133
   S-Adenosyl-L-methionine + Precorrin 4 ⇌ S-Adenosyl-homocysteine + H+ + Precorrin 5  (cytosol)
   Genes: LB_156
   KEGG R05181

5. S-Adenosyl-L-methionine:precorrin-3B C17-methyltransferase, EC 2.1.1.131
   S-Adenosyl-L-methionine + Precorrin 3B ⇌ S-Adenosyl-homocysteine + 2 H+ + Precorrin 4  (cytosol)
   Genes: LB_157
   KEGG R05180

6. precorrin-3B C17-methyltransferase, EC 2.1.1.131
   S-Adenosyl-L-methionine + Cobalt-precorrin 3 ⇌ S-Adenosyl-homocysteine + Cobalt-precorrin 4  (cytosol)
   Genes: LB_157
   KEGG R05809

7. ATP:cob(I)yrinic acid-a,c-diamide Cobeta-adenosyltransferase, EC 2.5.1.17
   ATP + H+ + Cob(I)yrinate diamide ⇌ Triphosphate + Adenosyl cobyrinate diamide  (cytosol)
   Genes: LB_155
   KEGG R05220

8. ATP:cobinamide Cobeta-adenosyltransferase, EC 2.5.1.17
   ATP + H+ + Cobinamide ⇌ Triphosphate + Adenosyl cobinamide  (cytosol)
   Genes: LB_155
   KEGG R07268

9. Adenosyl cobinamide kinase, EC 2.7.1.156
   ATP + Adenosyl cobinamide ⇌ ADP + H+ + Adenosyl cobinamide phosphate  (cytosol)
   Genes: LB_152
   KEGG R05221

10. adenosylcobyric acid:(R)-1-aminopropan-2-yl phosphate ligase, EC 6.3.1.10
   ATP + (R)-1-Aminopropan-2-yl phosphate + Adenosylcobyric acid ⇌ ADP + Phosphate + H+ + Adenosyl cobinamide phosphate  (cytosol)
   Genes: LB_150
   KEGG R06529

11. Adenosyl cobinamide phosphate guanyltransferase, EC 2.7.7.62
   GTP + Adenosyl cobinamide phosphate ⇌ PPi + H+ + Adenosylcobinamide-GDP  (cytosol)
   Genes: LB_152
   KEGG R05222

12. Adenosylcobalamin 5'-phosphate synthase, EC 2.7.8.26
   alpha-Ribazole + Adenosylcobinamide-GDP ⇌ H+ + GMP + Calomide  (cytosol)
   Genes: LA_4205
   KEGG R05223

13. rxn04413, EC 2.7.1.156
   GTP + Adenosyl cobinamide ⇌ GDP + H+ + Adenosyl cobinamide phosphate  (cytosol)
   Genes: LB_152
   KEGG R06558

14. adenosylcobyric acid:(R)-1-aminopropan-2-ol ligase (ADP-forming), EC 6.3.1.10
   ATP + 1-Aminopropan-2-ol + Adenosylcobyric acid ⇌ ADP + Phosphate + H+ + Adenosyl cobinamide  (cytosol)
   Genes: LB_150
   KEGG R07302

15. adenosylcobyric acid synthase (glutamine-hydrolysing), EC 6.3.5.10
   4 H2O + 4 ATP + 4 L-Glutamine + Adenosyl cobyrinate diamide ⇌ 4 ADP + 4 Phosphate + 4 L-Glutamate + 4 H+ + Adenosylcobyric acid  (cytosol)
   Genes: LB_151
   KEGG R05225

16. L-Glutamate:tRNA(Glu) ligase (AMP-forming), EC 6.1.1.17, 6.1.1.24
   ATP + L-Glutamate + tRNA-Glu → PPi + AMP + H+ + L-Glutamyl-tRNA-Glu  (cytosol)
   Genes: LA_4190
   KEGG R05578

17. L-glutamate-semialdehyde: NADP+ oxidoreductase(L-glutamyl-tRNA(Glu)-forming), EC 1.2.1.70
   NADPH + H+ + L-Glutamyl-tRNA-Glu ⇌ NADP + L-Glutamate1-semialdehyde + tRNA-Glu  (cytosol)
   Genes: LB_010
   KEGG R04109

18. (S)-4-Amino-5-oxopentanoate 4,5-aminomutase, EC 5.4.3.8
   5-Aminolevulinate ⇌ L-Glutamate1-semialdehyde  (cytosol)
   Genes: LB_013
   KEGG R02272

19. 5-aminolevulinate hydro-lyase (adding 5-aminolevulinate and cyclizing; porphobilinogen-forming), EC 4.2.1.24
   2 5-Aminolevulinate → 2 H2O + H+ + Porphobilinogen  (cytosol)
   Genes: LB_012
   KEGG R00036

20. porphobilinogen:(4-[2-carboxyethyl]-3-[carboxymethyl]pyrrol-2-yl)methyltransferase (hydrolysing), EC 2.5.1.61, 4.3.1.8
   H2O + 4 Porphobilinogen → 4 NH3 + Hydroxymethylbilane  (cytosol)
   Genes: LB_011
   KEGG R00084

21. Hydroxymethylbilane hydro-lyase(cyclizing), EC 4.2.1.75
   Hydroxymethylbilane → H2O + UroporphyrinogenIII  (cytosol)
   KEGG R03165

22. Uroporphyrinogen-III carboxy-lyase, EC 4.1.1.37
   4 H+ + UroporphyrinogenIII ⇌ 4 CO2 + CoproporphyrinogenIII  (cytosol)
   Genes: LB_016
   KEGG R03197

23. coproporphyrinogen-III:S-adenosyl-L-methionine oxidoreductase(decarboxylating), EC 1.3.98.3, 1.3.99.22
   2 S-Adenosyl-L-methionine + CoproporphyrinogenIII ⇌ 2 CO2 + 2 L-Methionine + ProtoporphyrinogenIX + 2 5'-Deoxyadenosine  (cytosol)
   Genes: LB_017
   KEGG R06895

24. Protoporphyrinogen-IX:oxygen oxidoreductase, EC 1.3.3.4
   3 O2 + 2 ProtoporphyrinogenIX ⇌ 6 H2O + 2 Protoporphyrin  (cytosol)
   Genes: LB_020
   KEGG R03222

25. protoheme ferro-lyase (protoporphyrin-forming), EC 4.99.1.1
   Protoporphyrin + Fe2+ ⇌ Heme + 2 H+  (cytosol)
   Genes: LB_023 and LB_024
   KEGG R00310

26. protoheme IX farnesyltransferase, EC 2.5.1.-
   H2O + Heme + Farnesyldiphosphate ⇌ PPi + H+ + hemeO  (cytosol)
   Genes: LA_0237
   KEGG R07411

27. Coproporphyrinogen:oxygen oxidoreductase(decarboxylating), EC 1.3.3.3
   O2 + 2 H+ + CoproporphyrinogenIII → 2 H2O + 2 CO2 + ProtoporphyrinogenIX  (cytosol)
   KEGG R03220

28. L-threonine-O-3-phosphate carboxy-lyase, EC 4.1.1.81
   H+ + L-Threonine phosphate → CO2 + (R)-1-Aminopropan-2-yl phosphate  (cytosol)
   Genes: LB_151
   KEGG R06530

29. precorrin-8X methylmutase, EC 5.4.1.2, 5.4.99.60
   2 H+ + Cobalt-precorrin 8 ⇌ Cobyrinate  (cytosol)
   Genes: LB_161
   KEGG R05814

30. Fe(II):oxygen oxidoreductase, EC 1.16.3.1
   O2 + 4 H+ + 4 Fe2+ ⇌ 2 H2O + 4 fe3  (cytosol)
   Genes: LA_3598
   KEGG R00078

31. Nicotinate-nucleotide:dimethylbenzimidazole phospho-D-ribosyltransferase, EC 2.4.2.21
   Nicotinate ribonucleotide + Dimethylbenzimidazole ⇌ H+ + Niacin + alpha-Ribazole 5'-phosphate  (cytosol)
   Genes: LA_4204
   KEGG R04148

32. alpha-ribazole 5-phosphate phosphatase, EC 3.1.3.73
   H2O + alpha-Ribazole 5'-phosphate → Phosphate + alpha-Ribazole  (cytosol)
   Genes: LA_4206
   KEGG R04594

33. Precorrin 8X 11,12-methylmutase, EC 5.4.1.2, 5.4.99.61
   3 H+ + Precorrin 8 ⇌ Hydrogenobyrinate  (cytosol)
   Genes: LB_161
   KEGG R05177

34. S-Adenosyl-L-methionine:uroporphyrin-III C-methyltransferase, EC 1.3.1.76
   NAD + Precorrin 2 → NADH + 2 H+ + Sirohydrochlorin  (cytosol)
   KEGG R03947

35. sirohydrochlorin cobalt-lyase, EC 4.99.1.3
   Co2+ + Sirohydrochlorin ⇌ 2 H+ + Cobalt-precorrin 2  (cytosol)
   Genes: LB_165
   KEGG R05807

36. S-Adenosyl-L-methionine:uroporphyrin-III C-methyltransferase, EC 4.99.1.4
   Sirohydrochlorin + Fe2+ → 2 H+ + Siroheme  (cytosol)
   KEGG R02864